Pentose and glucuronate interconversions in Staphylococcus aureus M0197
Subsystem of AGORA2 Staphylococcus aureus M0197, a genome-scale metabolic model of Staphylococcus aureus M0197, version 2.01. It holds 3 reactions and 3 genes.

reaction | equation | compartment | EC | gene rule | PMID
L-arabinitol:NADP oxidoreductase | L-arabinitol + NADP+ <=> L-arabinose + H+ + NADPH | cytosol | 1.1.1.21 | SWY_RS11130 or SWY_RS16935 | -
L-ribulose-5-phosphate 3-epimerase | L-Ribulose 5-phosphate <=> L-Xylulose 5-phosphate | cytosol | 5.1.3.22, 5.-.-.- | 1157015.3.1903_38.peg | -
UDPglucoseNAD+ oxidoreductase | H2O + 2 NAD+ + UDPglucose <=> 3 H+ + 2 NADH + UDP-D-glucuronate | cytosol | 1.1.1.22 | - | -